Fusobacterium nucleatum subsp. nucleatum ATCC 25586 SEED model (ModelSEED/ProjectNotebooks): genome-scale metabolic model of Fusobacterium nucleatum subsp. nucleatum ATCC 25586
File Fusobacterium nucleatum subsp. nucleatum ATCC 25586.xml in the GitHub repository ModelSEED/ProjectNotebooks.

The model has 848 reactions, 930 metabolites and 531 genes. Metabolites by compartment: cytosol 765, extracellular 165.

Subsystems (reactions, genes):
- Reactions with no subsystem: 447, 311
- Exchange and demand reactions: 83, 0
- Fatty Acid Biosynthesis FASII: 25, 10
- Coenzyme B12 biosynthesis: 24, 15
- Purine conversions: 15, 9
- Folate Biosynthesis: 13, 9
- De Novo Purine Biosynthesis: 11, 10
- KDO2-Lipid A biosynthesis: 11, 10
- Mevalonate Branch of Isoprenoid Biosynthesis: 9, 8
- NAD and NADP cofactor biosynthesis global: 8, 8
- n-Phenylalkanoic acid degradation: 8, 2
- Methionine Biosynthesis: 8, 6
- Riboflavin, FMN and FAD metabolism: 8, 5
- Heme and Siroheme Biosynthesis: 8, 6
- Common Pathway For Synthesis of Aromatic Compounds (DAHP synthase to chorismate): 7, 8
- Cobalamin synthesis: 7, 9
- pyrimidine conversions: 7, 6
- Sialic Acid Metabolism: 6, 5
- Glycerol and Glycerol-3-phosphate Uptake and Utilization: 6, 5
- Coenzyme A Biosynthesis: 6, 4
- Glycolysis and Gluconeogenesis: 5, 6
- Glutamine, Glutamate, Aspartate and Asparagine Biosynthesis: 5, 5
- Histidine Degradation: 5, 9
- Thiamin biosynthesis: 5, 5
- Formaldehyde assimilation: Ribulose monophosphate pathway: 5, 4
- Butanol Biosynthesis: 4, 6
- Sucrose Metabolism: 4, 4
- Pterin biosynthesis: 4, 1
- Pyruvate metabolism I: anaplerotic reactions, PEP: 4, 4
- Biotin biosynthesis: 4, 4
- Isoleucine degradation: 4, 6
- LOS core oligosaccharide biosynthesis: 4, 4
- MLST: 4, 3
- Acetyl-CoA fermentation to Butyrate: 3, 4
- Pentose phosphate pathway: 3, 3
- Polyamine Metabolism: 3, 2
- Valine degradation: 3, 4
- Pyridoxin (Vitamin B6) Biosynthesis: 3, 3
- Lysine degradation: 3, 4
- Isoprenoid Biosynthesis: 3, 2
- dTDP-rhamnose synthesis: 3, 4
- Methylglyoxal Metabolism: 3, 3
- Pyruvate Alanine Serine Interconversions: 2, 2
- Deoxyribose and Deoxynucleoside Catabolism: 2, 1
- Carotenoids: 2, 1
- Fermentations: Lactate: 2, 2
- Threonine anaerobic catabolism gene cluster: 2, 2
- Lactose and Galactose Uptake and Utilization: 2, 2
- One-carbon metabolism by tetrahydropterines: 2, 3
- Menaquinone and Phylloquinone Biosynthesis: 2, 2
- Methionine Salvage: 2, 2
- Fermentations: Mixed acid: 1, 1
- Threonine degradation: 1, 1
- Teichoic and lipoteichoic acids biosynthesis: 1, 1
- Dihydroxyacetone kinases: 1, 3
- Methicillin resistance in Staphylococci: 1, 1
- Histidine Biosynthesis: 1, 1
- D-ribose utilization: 1, 1
- CMP-N-acetylneuraminate Biosynthesis: 1, 1
- D-Tagatose and Galactitol Utilization: 1, 2
- Nudix proteins (nucleoside triphosphate hydrolases): 1, 1
- Fructose utilization: 1, 1
- N-linked Glycosylation in Bacteria: 1, 3
- TCA Cycle: 1, 2
- Branched-Chain Amino Acid Biosynthesis: 1, 1
- Lysine Biosynthesis DAP Pathway: 1, 1
- Ubiquinone Biosynthesis: 1, 1
- Mannose Metabolism: 1, 1
- Aromatic amino acid degradation: 1, 2
- Chitin and N-acetylglucosamine utilization: 1, 1
- Hexitol degradation: 1, 1
- Calvin-Benson cycle: 1, 1
- Propanediol utilization: 1, 1
- Ethanolamine utilization: 1, 2
- Pyruvate:ferredoxin oxidoreductase: 1, 2
- tRNA processing: 1, 6
- Glu-tRNA(Gln) transamidation: 1, 1
- Chorismate Synthesis: 1, 2
- tRNA modification Archaea Henri: 1, 1
- Alanine biosynthesis: 1, 2